Reactions with no subsystem in Acinetobacter baumannii Naval 113
Subsystem of AGORA2 Acinetobacter baumannii Naval 113, a genome-scale metabolic model of Acinetobacter baumannii Naval 113, version 2.01. It holds 19 reactions and 7 genes.

1. ATP synthase (four protons for one ATP), periplasmatic (ATPS4pp)
   ADP [cytosol] + 4 H+ [periplasm] + phosphate [cytosol] → ATP [cytosol] + H2O [cytosol] + 3 H+ [cytosol]

2. cytochrome oxidase bd (ubiquinol-8: 2 protons), periplasmatic (CYTBDpp)
   2 H+ [cytosol] + 0.5 O2 [cytosol] + Ubiquinol-8 [cytosol] → H2O [cytosol] + 2 H+ [periplasm] + Ubiquinone-8 [cytosol]

3. FMNH2-dependent monooxygenase (FDMO), EC 1.14.14.5
   Reduced FMN + Isethionic acid + O2 → FMN + glycolaldehyde + H2O + H+ + Sulfite  (cytosol)
   Genes: ACINNAV113_RS16865

4. FMNH2-dependent monooxygenase (methanesulfonate) (FDMO2), EC 1.14.14.34, 1.14.14.5, 1.14.14.
   Reduced FMN + methanesulfonate + O2 → formaldehyde + FMN + H2O + H+ + Sulfite  (cytosol)
   Genes: ACINNAV113_RS16865

5. FMNH2-dependent monooxygenase (ethanesulfonate) (FDMO3)
   ethanesulfonate + Reduced FMN + O2 → Acetaldehyde + FMN + H2O + H+ + Sulfite  (cytosol)
   Genes: ACINNAV113_RS16865

6. FMNH2-dependent monooxygenase (butanesulfonate) (FDMO4), EC 1.14.14.5
   butanesulfonate + Reduced FMN + O2 → Butanal + FMN + H2O + H+ + Sulfite  (cytosol)
   Genes: ACINNAV113_RS16865

7. FMN-dependent monooxygenase (hexanesulfonate) (FDMO5)
   Reduced FMN + hexanesulfonate + O2 → FMN + H2O + H+ + hexanal + Sulfite  (cytosol)
   Genes: ACINNAV113_RS16865

8. FMNH2-dependent monooxygenase (sulfoacetate) (FDMO6)
   Reduced FMN + O2 + sulfoacetate → FMN + glyoxylate + H2O + H+ + Sulfite  (cytosol)
   Genes: ACINNAV113_RS16865

9. ferredoxin oxidoreductase (FRDOr), EC 1.18.1.2
   Reduced ferredoxin + NADP+ ⇌ Oxidized ferredoxin + H+ + NADPH  (cytosol)
   Genes: ACINNAV113_RS15805 or ACINNAV113_RS12380

10. hydrogenase (ubiquinone-8: 2 protons), periplasmatic (HYD1pp)
   Hydrogen [cytosol] + 2 H+ [cytosol] + Ubiquinone-8 [cytosol] → 2 H+ [periplasm] + Ubiquinol-8 [cytosol]

11. NADH dehydrogenase (ubiquinone-8 ) (NADH5), EC 1.6.5.3
   H+ + NADH + Ubiquinone-8 → NAD+ + Ubiquinol-8  (cytosol)
   Genes: ACINNAV113_RS23130 or ACINNAV113_RS13090

12. NADH dehydrogenase (ubiquinone-8 & 3.5 protons), periplasmatic (NADH6pp)
   4.5 H+ [cytosol] + NADH [cytosol] + Ubiquinone-8 [cytosol] → 3.5 H+ [periplasm] + NAD+ [cytosol] + Ubiquinol-8 [cytosol]

13. NADH dehydrogenase (demethylmenaquinone-8 & 0 protons) (NADH9), EC 1.6.5.3
   2-Demethylmenaquinone 8 + H+ + NADH → 2-Demethylmenaquinol 8 + NAD+  (cytosol)
   Genes: ACINNAV113_RS13090 or ACINNAV113_RS23130

14. nitrite Reductase (NADH) (NTRIR2x), EC 1.7.1.15
   5 H+ + 3 NADH + Nitrite → 2 H2O + 3 NAD+ + Ammonium  (cytosol)
   Genes: 903920.3.723_49.peg or 903920.3.724_49.peg

15. Nitrite reductase (NADP) (NTRIR2y), EC 1.7.1.4
   5 H+ + 3 NADPH + Nitrite → 2 H2O + 3 NADP+ + Ammonium  (cytosol)
   Genes: 903920.3.723_49.peg or 903920.3.724_49.peg

16. Cytochrome oxidase, proton pump (Menaquinol), periplasmatic (CYOmqpp)
   4 H+ [cytosol] + Menaquinol 8 [cytosol] + 0.5 O2 [cytosol] → H2O [cytosol] + 4 H+ [periplasm] + Menaquinone 8 [cytosol]

17. NADH dehydrogenase (menaquinone-8 & 0 protons) (NADH10), EC 1.6.5.3
   H+ + Menaquinone 8 + NADH → Menaquinol 8 + NAD+  (cytosol)
   Genes: ACINNAV113_RS23130 or ACINNAV113_RS13090

18. cytochrome oxidase bd (menaquinol-8: 2 protons), periplasmatic (CYTBD2pp)
   2 H+ [cytosol] + Menaquinol 8 [cytosol] + 0.5 O2 [cytosol] → H2O [cytosol] + 2 H+ [periplasm] + Menaquinone 8 [cytosol]

19. bio1
   0.0030965 10-Formyltetrahydrofolate + 0.0030965 2-Demethylmenaquinone 8 + 0.0030965 5-Methyltetrahydrofolate + 0.0030965 acyl carrier protein + 0.025011 Peptidoglycan polymer (n subunits) + 0.0030965 Adenosylcobalamin + 0.42793 L-alanine + 0.0030965 S-Adenosyl-L-methionine + 0.2467 L-arginine + 0.20083 L-asparagine + 0.20083 L-aspartate + 40.1102 ATP + 0.0030965 calcium(2+) + 0.0030965 Chloride + 0.010648 cardiolipin (tetraoctadecanoyl, n-C18:0) + 0.010648 cardiolipin (14-methyl-hexadecanoyl, anteiso-C17) + 0.010648 cardiolipin (15-methyl-hexadecanoyl, iso-C17) + 0.0030965 CoA + 0.0030965 Co2+ + 0.025011 core oligosaccharide lipid A + 0.084104 CTP + 0.0030965 Cu2+ + 0.076147 L-cysteine + 0.019483 dATP + 0.012562 dCTP + 0.012562 dGTP + DNA replication + 0.02504 dTDP-L-rhamnose + 0.019483 dTTP + 0.0030965 FAD + 0.0030965 Fe2+ + 0.0030965 Fe3+ + 0.21909 L-glutamine + 0.21909 L-glutamate + 0.50987 Glycine + 0.0030965 Reduced glutathione + 0.13541 GTP + 35.5403 H2O + 0.079264 L-histidine + 0.2418 L-isoleucine + 0.0030965 potassium + 0.02504 KDO(2)-lipid IV(A) with laurate + 0.37539 L-leucine + 0.28544 L-lysine + 0.1278 L-methionine + 0.0030965 magnesium + 0.0030965 Mn2+ + 0.0030965 Menaquinone 8 + 0.0030965 NAD+ + 0.0030965 NADP+ + 0.010648 phosphatidylethanolamine (dioctadecanoyl, n-C18:0) + 0.010648 Phosphatidylethanolamine (14-methyl-hexadecanoyl, anteiso-C17) + 0.010648 Phosphatidylethanolamine (15-methyl-hexadecanoyl, iso-C17) + 0.010648 Phosphatidylglycerol (dioctadecanoyl, n-C18:0) + 0.010648 Phosphatidylglycerol (14-methyl-hexadecanoyl, anteiso-C17) + 0.010648 Phosphatidylglycerol (15-methyl-hexadecanoyl, iso-C17) + 0.15452 L-phenylalanine + 0.0030965 Protoheme + 0.18435 L-proline + Protein biosynthesis + 0.0030965 Putrescine + 0.0030965 Pyridoxal 5-phosphate + 0.0030965 Ubiquinone-8 + 0.0030965 Riboflavin + RNA transcription + 0.17946 L-serine + 0.0030965 Siroheme + 0.0030965 sulfate + 0.0030965 Spermidine + 0.0030965 5,6,7,8-Tetrahydrofolate + 0.0030965 Thiamine diphosphate + 0.21107 L-threonine + 0.047202 L-tryptophan + 0.12068 L-tyrosine + 0.025011 Undecaprenyl diphosphate + 0.090832 UTP + 0.35223 L-valine + 0.0030965 Zinc → 0.025011 Peptidoglycan polymer (n-1 subunits) + 40 ADP + 0.0030965 apoprotein + Produced biomass + 0.0030965 Cobinamide + 0.0030965 5,6-Dimethylbenzimidazole + 40 H+ + 39.9969 phosphate + 0.48461 Diphosphate  (cytosol)

Genes: ACINNAV113_RS16865, ACINNAV113_RS15805, ACINNAV113_RS12380, ACINNAV113_RS23130, ACINNAV113_RS13090, 903920.3.723_49.peg, 903920.3.724_49.peg